One subsystem of AGORA2 Eubacterium rectale ERR1022399, a genome-scale metabolic model of Eubacterium rectale ERR1022399, version 2.01: 6 reactions and 9 genes.

reaction | equation | compartment | EC | gene rule | PMID
D-Fructose 1-Phosphate D-Glyceraldehyde-3-Phosphate-Lyase | D-Fructose 1-phosphate <-> Dihydroxyacetone phosphate + D-Glyceraldehyde | cytosol | 4.1.2.13 | ERR1022399.contigs.RAST.CDS.1354 | -
Hexokinase (D-Fructose:ATP) | ATP + D-Fructose -> ADP + D-Fructose 6-phosphate + proton | cytosol | 2.7.1.1, 2.7.1.4 | ERR1022399.contigs.RAST.CDS.165 or ERR1022399.contigs.RAST.CDS.236 or ERR1022399.contigs.RAST.CDS.1433 | -
Mannose-6-Phosphate Isomerase | D-Mannose 6-phosphate <-> D-Fructose 6-phosphate | cytosol | 5.3.1.8 | ERR1022399.contigs.RAST.CDS.2425 | -
Mannose-1-Phosphate Guanylyltransferase (GDP) | GDP + proton + D-Mannose 1-phosphate -> GDP-alpha-D-mannose(2-) + hydrogenphosphate | cytosol | 2.7.7.22 | ERR1022399.contigs.RAST.CDS.2426 | -
Alpha-galactosidase (EC 3.2.1.22) | Water + mannotriose (beta-1,4) <-> D-Galactose + Melibiose | cytosol | 3.2.1.22 | ERR1022399.contigs.RAST.CDS.1812 | -
Phosphomannomutase | D-Mannose 1-phosphate <-> D-Mannose 6-phosphate | cytosol | 5.4.2.8 | ERR1022399.contigs.RAST.CDS.1271 or ERR1022399.contigs.RAST.CDS.2427 | -

Genes: ERR1022399.contigs.RAST.CDS.1354, ERR1022399.contigs.RAST.CDS.165, ERR1022399.contigs.RAST.CDS.236, ERR1022399.contigs.RAST.CDS.1433, ERR1022399.contigs.RAST.CDS.2426, ERR1022399.contigs.RAST.CDS.2425, ERR1022399.contigs.RAST.CDS.1812, ERR1022399.contigs.RAST.CDS.1271, ERR1022399.contigs.RAST.CDS.2427

Subsystem: Fructose and mannose metabolism